One subsystem of AGORA2 Salmonella enterica subsp enterica serovar Agona str 57 A 08, a genome-scale metabolic model of Salmonella enterica subsp enterica serovar Agona str 57 A 08, version 2.01: 6 reactions and 14 genes.

1. Aminobutyraldehyde Dehydrogenase, EC 1.2.1.-, 1.2.1.19, 1.2.1.3
   4-Aminobutanal + H2O + NAD+ => 4-Aminobutanoate + 2 H+ + NADH  (cytosol)
   Genes: (WP_006892031.1 or WP_000985847.1 or SA57_RS04555 or WP_000153505.1 or WP_024141720.1) or SA57_RS15470 or (SA57_RS09840 or WP_001289141.1 or WP_024141765.1)

2. 4-Aminobutyraldehyde:nad[c]+ oxidoreductase, EC 1.2.1.3
   4-Aminobutanal + H2O + NADP+ <=> 4-Aminobutanoate + 2 H+ + NADPH  (cytosol)
   Genes: WP_024141720.1 or WP_006892031.1 or WP_000985847.1 or SA57_RS04555 or WP_000153505.1

3. Aspartate 1-Decarboxylase, EC 4.1.1.11, 4.1.1.15
   L-aspartate + H+ => beta-alanine + CO2  (cytosol)
   Genes: 1265656.3.3015.peg

4. N-(D-1-carboxyethyl)-beta-alanine:NAD+ oxidoreductase(beta-alanine-forming)
   beta-Alanopine + H2O + NAD+ <=> beta-alanine + H+ + NADH + Pyruvate  (cytosol)
   Genes: WP_000624379.1 or SA57_RS04600

5. N-Acetyl-beta-alanine amidohydrolase
   H2O + N-Acetyl-beta-alanine <=> Acetate + beta-alanine  (cytosol)
   Genes: WP_000271186.1 or SA57_RS20470

6. Beta-Aminopropion Aldehyde:NAD+ Oxidoreductase
   beta-Aminopropion aldehyde + H2O + NAD+ => beta-alanine + 2 H+ + NADH  (cytosol)
   Genes: WP_006892031.1 or WP_000985847.1 or SA57_RS04555 or WP_000153505.1 or WP_024141720.1

Subsystem: Beta-alanine metabolism